One subsystem of SRR9222462.asm1 (Gibbons-Lab/2021_microbiome_course_data), a genome-scale metabolic model of an organism or community that the file does not name: 4 reactions and 7 genes.
The model file names no subsystems; reactions are grouped by the subsystem or pathway that their identifiers have in BiGG, VMH, KEGG or MetaCyc, so a group may be only a fragment of its pathway.

1. CELLBpts_2
   Cellobiose [extracellular space] + 2 H+ [cytosol] + Phosphoenolpyruvate [cytosol] => Cellobiose 6 phosphate C12H21O14P [cytosol] + Pyruvate [cytosol]

2. GLCADpts
   Alpha D-glucose [extracellular space] + Phosphoenolpyruvate [cytosol] => Alpha-D-glucose 6 phosphate [cytosol] + Pyruvate [cytosol]
   Genes: k141_106_30 or k141_154_17 or (k141_106_30 and k141_154_19) or (k141_106_30 and k141_2_118)

3. D-sorbitol transport via PEP:Pyr PTS
   Phosphoenolpyruvate [cytosol] + D-Sorbitol [extracellular space] => Pyruvate [cytosol] + D-Sorbitol 6-phosphate [cytosol]
   Genes: k141_64_16 or (k141_60_70 and k141_64_16)

4. TGTpts
   Phosphoenolpyruvate [cytosol] + Tagatose [extracellular space] => Pyruvate [cytosol] + D-Tagatose 6-phosphate [cytosol]
   Genes: k141_49_19

Genes: k141_106_30, k141_154_17, k141_154_19, k141_2_118, k141_64_16, k141_60_70, k141_49_19

Subsystem: PEP-dependent transporter